# Metabolic pathways - Phyllostomus hastatus (greater spear-nosed bat) (part 2 of 14)
KEGG pathway phas01100
Organism: Phyllostomus hastatus (greater spear-nosed bat) (Eukaryotes > Animals > Mammals > Chiroptera)
Derived from the reference map by orthology, which does not show that the pathway is active here.

N-glycan precursor biosynthesis (module M00055, complete in this genome):
7. (GlcNAc)2 (Man)4 (PP-Dol)1 <=> (GlcNAc)2 (Man)5 (PP-Dol)1. G10526 + GDP-D-mannose <=> G00006 + GDP (R06128, EC 2.4.1.131). Catalysed by alpha-1,2-mannosyltransferase: ALG11.
8. (GlcNAc)2 (Man)5 (PP-Dol)1 <=> (GlcNAc)2 (Man)6 (PP-Dol)1. Dolichyl phosphate D-mannose + G00006 <=> Dolichyl phosphate + G10595 (R06258, EC 2.4.1.258). Catalysed by alpha-1,3-mannosyltransferase: ALG3 (123827272).
9. (GlcNAc)2 (Man)6 (PP-Dol)1 <=> (GlcNAc)2 (Man)7 (PP-Dol)1. Dolichyl phosphate D-mannose + G10595 <=> Dolichyl phosphate + G10596 (R06259, EC 2.4.1.259). Catalysed by alpha-1,2-mannosyltransferase: ALG9 (123819208).
10. (GlcNAc)2 (Man)7 (PP-Dol)1 <=> (GlcNAc)2 (Man)8 (PP-Dol)1. Dolichyl phosphate D-mannose + G10596 <=> Dolichyl phosphate + G10597 (R06260, EC 2.4.1.260). Catalysed by alpha-1,6-mannosyltransferase: ALG12 (123816086).
11. (GlcNAc)2 (Man)8 (PP-Dol)1 <=> (GlcNAc)2 (Man)9 (PP-Dol)1. Dolichyl phosphate D-mannose + G10597 <=> Dolichyl phosphate + G00007 (R06261, EC 2.4.1.261). Catalysed by alpha-1,2-mannosyltransferase: ALG9.
12. From the substrate of step 1: Dolichyl phosphate <=> Dolichyl beta-D-glucosyl phosphate. UDP-glucose + Dolichyl phosphate <=> UDP + Dolichyl beta-D-glucosyl phosphate (R01005, EC 2.4.1.117). Catalysed by dolichyl-phosphate beta-glucosyltransferase: ALG5 (123818632).
13. Dolichyl beta-D-glucosyl phosphate + (GlcNAc)2 (Man)9 (PP-Dol)1 <=> (Glc)1 (GlcNAc)2 (Man)9 (PP-Dol)1. Dolichyl D-glucosyl phosphate + G00007 <=> Dolichyl phosphate + G10598 (R06262, EC 2.4.1.267). Catalysed by alpha-1,3-glucosyltransferase: ALG6 (123816478).
14. (Glc)1 (GlcNAc)2 (Man)9 (PP-Dol)1 <=> (Glc)2 (GlcNAc)2 (Man)9 (PP-Dol)1. Dolichyl D-glucosyl phosphate + G10598 <=> Dolichyl phosphate + G10599 (R06263, EC 2.4.1.265). Catalysed by alpha-1,3-glucosyltransferase: ALG8 (123805556).
15. (Glc)2 (GlcNAc)2 (Man)9 (PP-Dol)1 <=> (Glc)3 (GlcNAc)2 (Man)9 (PP-Dol)1. Dolichyl D-glucosyl phosphate + G10599 <=> Dolichyl phosphate + G00008 (R06264, EC 2.4.1.256). Catalysed by alpha-1,2-glucosyltransferase: 123812899.

Citrate cycle (TCA cycle, Krebs cycle) (module M00009, complete in this genome):
1. Acetyl-CoA + Oxaloacetate <=> Citrate. Citrate + CoA <=> Acetyl-CoA + H2O + Oxaloacetate (R00351, EC 2.3.3.1). Catalysed by citrate synthase: CS (123813120).
2. Citrate <=> Isocitrate. Citrate <=> cis-Aconitate + H2O (R01325, EC 4.2.1.3). Catalysed by aconitate hydratase: ACO2 (123816021), ACO1 (123819946). Then: Isocitrate <=> cis-Aconitate + H2O (R01900, EC 4.2.1.3). Catalysed by aconitate hydratase: ACO2, ACO1. Alternatively: Citrate <=> Isocitrate (R01324, EC 4.2.1.3). Catalysed by aconitate hydratase: ACO2, ACO1.
3. Isocitrate <=> 2-Oxoglutarate. Isocitrate + NADP+ <=> Oxalosuccinate + NADPH + H+ (R01899, EC 1.1.1.42). Catalysed by isocitrate dehydrogenase: IDH2 (123809626), IDH1 (123828734). Then: Oxalosuccinate <=> 2-Oxoglutarate + CO2 (R00268, EC 1.1.1.42). Catalysed by isocitrate dehydrogenase: IDH2, IDH1. Alternatively: Isocitrate + NADP+ <=> 2-Oxoglutarate + CO2 + NADPH + H+ (R00267, EC 1.1.1.42). Catalysed by isocitrate dehydrogenase: IDH2, IDH1. Alternatively: Isocitrate + NAD+ <=> 2-Oxoglutarate + CO2 + NADH + H+ (R00709, EC 1.1.1.41). Catalysed by isocitrate dehydrogenase (NAD+): IDH3A (123809788), IDH3B (123814824), IDH3G (123823109).
4. 2-Oxoglutarate + Enzyme N6-(lipoyl)lysine => [Dihydrolipoyllysine-residue succinyltransferase] S-succinyldihydrolipoyllysine. 2-Oxoglutarate + Thiamin diphosphate <=> 3-Carboxy-1-hydroxypropyl-ThPP + CO2 (R00621, EC 1.2.4.2). Catalysed by 2-oxoglutarate dehydrogenase E1 component: OGDH (123812000), OGDHL (123820966). Then: 3-Carboxy-1-hydroxypropyl-ThPP + Enzyme N6-(lipoyl)lysine <=> [Dihydrolipoyllysine-residue succinyltransferase] S-succinyldihydrolipoyllysine + Thiamin diphosphate (R03316, EC 1.2.4.2). Catalysed by 2-oxoglutarate dehydrogenase E1 component: OGDH, OGDHL. Alternatively: 2-Oxoglutarate + Enzyme N6-(lipoyl)lysine <=> [Dihydrolipoyllysine-residue succinyltransferase] S-succinyldihydrolipoyllysine + CO2 (R01700, EC 1.2.4.2). Catalysed by 2-oxoglutarate dehydrogenase E1 component: OGDH, OGDHL.
5. [Dihydrolipoyllysine-residue succinyltransferase] S-succinyldihydrolipoyllysine => Succinyl-CoA + Enzyme N6-(dihydrolipoyl)lysine. Succinyl-CoA + Enzyme N6-(dihydrolipoyl)lysine <=> CoA + [Dihydrolipoyllysine-residue succinyltransferase] S-succinyldihydrolipoyllysine (R02570, EC 2.3.1.61). Catalysed by 2-oxoglutarate dehydrogenase E2 component (dihydrolipoamide succinyltransferase): DLST (123808277).
6. Enzyme N6-(dihydrolipoyl)lysine <=> Enzyme N6-(lipoyl)lysine. Enzyme N6-(dihydrolipoyl)lysine + NAD+ <=> Enzyme N6-(lipoyl)lysine + NADH + H+ (R07618, EC 1.8.1.4). Catalysed by dihydrolipoyl dehydrogenase: DLD (123811790).
7. Succinyl-CoA <=> Succinate. GTP + Succinate + CoA <=> GDP + Orthophosphate + Succinyl-CoA (R00432, EC 6.2.1.4). Catalysed by succinyl-CoA synthetase alpha subunit: SUCLG1 (123811521); succinyl-CoA synthetase beta subunit: SUCLG2 (123814520), SUCLA2 (123818824). Alternatively: ITP + Succinate + CoA <=> IDP + Orthophosphate + Succinyl-CoA (R00727, EC 6.2.1.4). Catalysed by succinyl-CoA synthetase alpha subunit: SUCLG1; succinyl-CoA synthetase beta subunit: SUCLG2, SUCLA2.
8. Succinate <=> Fumarate. Quinone + Succinate <=> Hydroquinone + Fumarate (R02164, EC 1.3.5.1). Catalysed by succinate dehydrogenase (ubiquinone) flavoprotein subunit: SDHA (123824609); succinate dehydrogenase (ubiquinone) iron-sulfur subunit: SDHB (123832053); succinate dehydrogenase (ubiquinone) cytochrome b560 subunit: 123807164, SDHC (123818415); succinate dehydrogenase (ubiquinone) membrane anchor subunit: 123807584, SDHD (123818009).
9. Fumarate <=> (S)-Malate. (S)-Malate <=> Fumarate + H2O (R01082, EC 4.2.1.2). Catalysed by fumarate hydratase, class II: FH (123805581).
10. (S)-Malate <=> Oxaloacetate. (S)-Malate + NAD+ <=> Oxaloacetate + NADH + H+ (R00342, EC 1.1.1.37). Catalysed by malate dehydrogenase: MDH1 (123811568); malate dehydrogenase: MDH2 (123806435).

Pentose phosphate pathway (Pentose phosphate cycle) (module M00004, complete in this genome):
1. beta-D-Glucose 6-phosphate <=> D-Glucono-1,5-lactone 6-phosphate. beta-D-Glucose 6-phosphate + NADP+ <=> D-Glucono-1,5-lactone 6-phosphate + NADPH + H+ (R02736, EC 1.1.1.363, 1.1.1.49). Catalysed by glucose-6-phosphate 1-dehydrogenase: G6PD (123823080); hexose-6-phosphate dehydrogenase: H6PD (123831789). Alternatively: beta-D-Glucose 6-phosphate + NAD+ <=> D-Glucono-1,5-lactone 6-phosphate + NADH + H+ (R10907, EC 1.1.1.363). Catalysed by glucose-6-phosphate 1-dehydrogenase: G6PD.
2. D-Glucono-1,5-lactone 6-phosphate <=> 6-Phospho-D-gluconate. D-Glucono-1,5-lactone 6-phosphate + H2O <=> 6-Phospho-D-gluconate (R02035, EC 3.1.1.31). Catalysed by 6-phosphogluconolactonase: PGLS (123828601); hexose-6-phosphate dehydrogenase: H6PD.
3. 6-Phospho-D-gluconate <=> D-Ribulose 5-phosphate. 6-Phospho-D-gluconate + NADP+ <=> D-Ribulose 5-phosphate + CO2 + NADPH + H+ (R01528, EC 1.1.1.44). Catalysed by 6-phosphogluconate dehydrogenase: PGD (123832206). Alternatively: 6-Phospho-D-gluconate + NAD+ <=> D-Ribulose 5-phosphate + CO2 + NADH + H+ (R10221, EC 1.1.1.343). Catalysed by 6-phosphogluconate dehydrogenase: PGD.
4. D-Ribulose 5-phosphate <=> D-Xylulose 5-phosphate (R01529, EC 5.1.3.1). Catalysed by ribulose-phosphate 3-epimerase: RPE (123829595).
5. From the product of step 3: D-Ribulose 5-phosphate <=> D-Ribose 5-phosphate. D-Ribose 5-phosphate <=> D-Ribulose 5-phosphate (R01056, EC 5.3.1.6). Catalysed by ribose 5-phosphate isomerase A: RPIA (123816320).
6. D-Ribose 5-phosphate + D-Xylulose 5-phosphate <=> Sedoheptulose 7-phosphate + D-Glyceraldehyde 3-phosphate. Sedoheptulose 7-phosphate + D-Glyceraldehyde 3-phosphate <=> D-Ribose 5-phosphate + D-Xylulose 5-phosphate (R01641, EC 2.2.1.1). Catalysed by transketolase: TKTL2 (123814095), TKT (123814437), TKTL1 (123823125).
7. Sedoheptulose 7-phosphate + D-Glyceraldehyde 3-phosphate <=> D-Erythrose 4-phosphate + D-Fructose 6-phosphate (R08575, EC 2.2.1.2). Catalysed by transaldolase: TALDO1 (123807283).
8. D-Erythrose 4-phosphate + D-Xylulose 5-phosphate <=> D-Fructose 6-phosphate + D-Glyceraldehyde 3-phosphate. D-Fructose 6-phosphate + D-Glyceraldehyde 3-phosphate <=> D-Erythrose 4-phosphate + D-Xylulose 5-phosphate (R01067, EC 2.2.1.1). Catalysed by transketolase: TKTL2, TKT, TKTL1.
9. D-Fructose 6-phosphate <=> alpha-D-Glucose 6-phosphate. alpha-D-Glucose 6-phosphate <=> D-Fructose 6-phosphate (R13199, EC 5.3.1.9). Catalysed by glucose-6-phosphate isomerase: GPI (123823643).
10. alpha-D-Glucose 6-phosphate <=> beta-D-Glucose 6-phosphate (R02739, EC 5.3.1.9). Catalysed by glucose-6-phosphate isomerase: GPI.

Glycolysis (Embden-Meyerhof pathway), glucose => pyruvate (module M00001, complete in this genome):
1. alpha-D-Glucose <=> alpha-D-Glucose 6-phosphate. ATP + alpha-D-Glucose <=> ADP + alpha-D-Glucose 6-phosphate (R01786, EC 2.7.1.1, 2.7.1.2). Catalysed by hexokinase: HK3 (123810029), HK2 (123811416), HK1 (123820909), HKDC1 (123820910); glucokinase: GCK (123811692). Alternatively: alpha-D-Glucose + ADP <=> alpha-D-Glucose 6-phosphate + AMP (R09085, EC 2.7.1.147). Catalysed by ADP-dependent glucokinase: ADPGK (123825239).
2. alpha-D-Glucose 6-phosphate <=> D-Fructose 6-phosphate. Reaction R13199 (GPI), as in step 9 of module M00004.
3. D-Fructose 6-phosphate <=> D-Fructose 1,6-bisphosphate. ATP + D-Fructose 6-phosphate <=> ADP + D-Fructose 1,6-bisphosphate (R00756, EC 2.7.1.11). Catalysed by 6-phosphofructokinase 1: PFKP (123806827), PFKM (123812646), PFKL (123828044).
4. D-Fructose 1,6-bisphosphate <=> Glycerone phosphate + D-Glyceraldehyde 3-phosphate (R01068, EC 4.1.2.13). Catalysed by fructose-bisphosphate aldolase, class I: ALDOC (123817053), ALDOB (123819685), ALDOA (123825534).
5. Glycerone phosphate <=> D-Glyceraldehyde 3-phosphate. D-Glyceraldehyde 3-phosphate <=> Glycerone phosphate (R01015, EC 5.3.1.1). Catalysed by triosephosphate isomerase (TIM): TPI1 (123810559).
6. D-Glyceraldehyde 3-phosphate <=> 3-Phospho-D-glyceroyl phosphate. D-Glyceraldehyde 3-phosphate + Orthophosphate + NAD+ <=> 3-Phospho-D-glyceroyl phosphate + NADH + H+ (R01061, EC 1.2.1.12). Catalysed by glyceraldehyde 3-phosphate dehydrogenase (phosphorylating): 123806402, GAPDH (123810686), 123821125, 123829225; glyceraldehyde-3-phosphate dehydrogenase (phosphorylating), spermatogenic: GAPDHS (123823735).
7. 3-Phospho-D-glyceroyl phosphate <=> 3-Phospho-D-glycerate. ATP + 3-Phospho-D-glycerate <=> ADP + 3-Phospho-D-glyceroyl phosphate (R01512, EC 2.7.2.3). Catalysed by phosphoglycerate kinase: PGK2 (123821932), PGK1 (123824294), 123824338, 123824591, 123825834.
8. 3-Phospho-D-glycerate <=> 2-Phospho-D-glycerate. 2-Phospho-D-glycerate <=> 3-Phospho-D-glycerate (R01518, EC 5.4.2.11). Catalysed by 2,3-bisphosphoglycerate-dependent phosphoglycerate mutase: PGAM2 (123811755), PGAM1 (123829125); bisphosphoglycerate/phosphoglycerate mutase: BPGM (123829765).
9. 2-Phospho-D-glycerate <=> Phosphoenolpyruvate. 2-Phospho-D-glycerate <=> Phosphoenolpyruvate + H2O (R00658, EC 4.2.1.11). Catalysed by enolase 1/2/3: ENO3 (123809418), ENO2 (123810556), ENO1 (123831791); enolase 4: ENO4 (123828840).
10. Phosphoenolpyruvate <=> Pyruvate. ATP + Pyruvate <=> ADP + Phosphoenolpyruvate (R00200, EC 2.7.1.40). Catalysed by pyruvate kinase: PKM (123825101); pyruvate kinase isozymes R/L: PKLR (123804602).

O-glycan biosynthesis, mannose type (core M3) (module M00872, complete in this genome):
1. Dolichyl phosphate D-mannose + [Protein]-L-serine <=> (Man)1 (Ser/Thr)1. Dolichyl phosphate D-mannose + [Protein]-L-serine <=> Dolichyl phosphate + G13027 (R07620, EC 2.4.1.109). Catalysed by dolichyl-phosphate-mannose-protein mannosyltransferase: POMT2 (123807996), POMT1 (123823428).
2. (Man)1 (Ser/Thr)1 <=> (GlcNAc)1 (Man)1 (Ser/Thr)1. UDP-N-acetyl-D-glucosamine + G13027 <=> UDP + G13087 (R11407, EC 2.4.1.312). Catalysed by protein O-mannose beta-1,4-N-acetylglucosaminyltransferase: POMGNT2 (123830558).
3. (GlcNAc)1 (Man)1 (Ser/Thr)1 <=> O-mannose core M3. G13087 + UDP-N-acetyl-D-galactosamine <=> O-mannose core M3 + UDP (R12292, EC 2.4.1.313). Catalysed by beta-1,3-N-acetylgalactosaminyltransferase 2: B3GALNT2 (123832228).
4. O-mannose core M3 <=> Phospho-core M3. O-mannose core M3 + ATP <=> Phospho-core M3 + ADP (R12293, EC 2.7.1.183). Catalysed by glycoprotein-mannosyl O6-kinase: POMK (123807632).
5. New starting compound: CTP + D-Ribitol 5-phosphate <=> CDP-ribitol. CTP + D-Ribitol 5-phosphate <=> Diphosphate + CDP-ribitol (R02921, EC 2.7.7.40). Catalysed by D-ribitol-5-phosphate cytidylyltransferase: CRPPA (123812140).
6. CDP-ribitol + Phospho-core M3 <=> (GalNAc)1 (GlcNAc)1 (Man)1 (Rib-ol)1 (P)2 (Ser/Thr)1. Phospho-core M3 + CDP-ribitol <=> G13093 + CMP (R12294, EC 2.7.8.-). Catalysed by fukutin: FKTN (123819787).
7. (GalNAc)1 (GlcNAc)1 (Man)1 (Rib-ol)1 (P)2 (Ser/Thr)1 <=> (GalNAc)1 (GlcNAc)1 (Man)1 (Rib-ol)2 (P)3 (Ser/Thr)1. G13093 + CDP-ribitol <=> G13094 + CMP (R12295, EC 2.7.8.-). Catalysed by fukutin-related protein: FKRP (123822902).
8. (GalNAc)1 (GlcNAc)1 (Man)1 (Rib-ol)2 (P)3 (Ser/Thr)1 <=> (GalNAc)1 (GlcNAc)1 (Man)1 (Rib-ol)2 (Xyl)1 (P)3 (Ser/Thr)1. UDP-D-xylose + G13094 <=> UDP + G13095 (R12244, EC 2.4.2.61). Catalysed by alpha-dystroglycan beta1,4-xylosyltransferase: RXYLT1 (123812739).
9. (GalNAc)1 (GlcNAc)1 (Man)1 (Rib-ol)2 (Xyl)1 (P)3 (Ser/Thr)1 <=> (GalNAc)1 (GlcA)1 (GlcNAc)1 (Man)1 (Rib-ol)2 (Xyl)1 (P)3 (Ser/Thr)1. G13095 + UDP-D-glucuronate <=> G13096 + UDP (R12296, EC 2.4.1.-). Catalysed by beta-1,4-glucuronyltransferase 1: B4GAT1 (123829363).
10. (GalNAc)1 (GlcA)1 (GlcNAc)1 (Man)1 (Rib-ol)2 (Xyl)1 (P)3 (Ser/Thr)1 <=> (GalNAc)1 (GlcA)1 (GlcNAc)1 (Man)1 (Rib-ol)2 (Xyl)2 (P)3 (Ser/Thr)1. G13096 + UDP-D-xylose <=> G13097 + UDP (R12297, EC 2.4.2.-). Catalysed by glycosyltransferase-like protein LARGE: LARGE2 (123810010), LARGE1 (123810626).
11. (GalNAc)1 (GlcA)1 (GlcNAc)1 (Man)1 (Rib-ol)2 (Xyl)2 (P)3 (Ser/Thr)1 <=> (GalNAc)1 (GlcA)2 (GlcNAc)1 (Man)1 (Rib-ol)2 (Xyl)2 (P)3 (Ser/Thr)1. G13097 + UDP-D-glucuronate <=> G13098 + UDP (R12298, EC 2.4.1.-). Catalysed by glycosyltransferase-like protein LARGE: LARGE2, LARGE1.

De novo purine biosynthesis, PRPP + glutamine => IMP (module M00048, complete in this genome):
1. 5-Phospho-alpha-D-ribose 1-diphosphate + L-Glutamine <=> 5-Phosphoribosylamine. 5-Phosphoribosylamine + Diphosphate + L-Glutamate <=> L-Glutamine + 5-Phospho-alpha-D-ribose 1-diphosphate + H2O (R01072, EC 2.4.2.14). Catalysed by amidophosphoribosyltransferase: PPAT (123815729).
2. 5-Phosphoribosylamine <=> 5'-Phosphoribosylglycinamide. ATP + 5-Phosphoribosylamine + Glycine <=> ADP + Orthophosphate + 5'-Phosphoribosylglycinamide (R04144, EC 6.3.4.13). Catalysed by phosphoribosylamine--glycine ligase / phosphoribosylglycinamide formyltransferase / phosphoribosylformylglycinamidine cyclo-ligase: GART (123828053).
3. 5'-Phosphoribosylglycinamide <=> 5'-Phosphoribosyl-N-formylglycinamide. 10-Formyltetrahydrofolate + 5'-Phosphoribosylglycinamide <=> Tetrahydrofolate + 5'-Phosphoribosyl-N-formylglycinamide (R04325, EC 2.1.2.2). Catalysed by phosphoribosylamine--glycine ligase / phosphoribosylglycinamide formyltransferase / phosphoribosylformylglycinamidine cyclo-ligase: GART.
4. 5'-Phosphoribosyl-N-formylglycinamide <=> 2-(Formamido)-N1-(5'-phosphoribosyl)acetamidine. ATP + 5'-Phosphoribosyl-N-formylglycinamide + L-Glutamine + H2O <=> ADP + Orthophosphate + 2-(Formamido)-N1-(5'-phosphoribosyl)acetamidine + L-Glutamate (R04463, EC 6.3.5.3). Catalysed by phosphoribosylformylglycinamidine synthase: PFAS (123809378).
5. 2-(Formamido)-N1-(5'-phosphoribosyl)acetamidine <=> Aminoimidazole ribotide. ATP + 2-(Formamido)-N1-(5'-phosphoribosyl)acetamidine <=> ADP + Orthophosphate + Aminoimidazole ribotide (R04208, EC 6.3.3.1). Catalysed by phosphoribosylamine--glycine ligase / phosphoribosylglycinamide formyltransferase / phosphoribosylformylglycinamidine cyclo-ligase: GART.
6. Aminoimidazole ribotide <=> 5-Carboxyamino-1-(5-phospho-D-ribosyl)imidazole. Reaction R07404. No gene is listed for this step.
7. 5-Carboxyamino-1-(5-phospho-D-ribosyl)imidazole <=> 1-(5-Phospho-D-ribosyl)-5-amino-4-imidazolecarboxylate. Reaction R07405. No gene is listed for this step.
* Alternative to steps 6-7: Aminoimidazole ribotide <=> 1-(5-Phospho-D-ribosyl)-5-amino-4-imidazolecarboxylate. 1-(5-Phospho-D-ribosyl)-5-amino-4-imidazolecarboxylate <=> Aminoimidazole ribotide + CO2 (R04209, EC 4.1.1.21). Catalysed by phosphoribosylaminoimidazole carboxylase / phosphoribosylaminoimidazole-succinocarboxamide synthase: PAICS (123815730).
8. 1-(5-Phospho-D-ribosyl)-5-amino-4-imidazolecarboxylate <=> 1-(5'-Phosphoribosyl)-5-amino-4-(N-succinocarboxamide)-imidazole. ATP + 1-(5-Phospho-D-ribosyl)-5-amino-4-imidazolecarboxylate + L-Aspartate <=> ADP + Orthophosphate + 1-(5'-Phosphoribosyl)-5-amino-4-(N-succinocarboxamide)-imidazole (R04591, EC 6.3.2.6). Catalysed by phosphoribosylaminoimidazole carboxylase / phosphoribosylaminoimidazole-succinocarboxamide synthase: PAICS.
9. 1-(5'-Phosphoribosyl)-5-amino-4-(N-succinocarboxamide)-imidazole <=> 1-(5'-Phosphoribosyl)-5-amino-4-imidazolecarboxamide. 1-(5'-Phosphoribosyl)-5-amino-4-(N-succinocarboxamide)-imidazole <=> Fumarate + 1-(5'-Phosphoribosyl)-5-amino-4-imidazolecarboxamide (R04559, EC 4.3.2.2). Catalysed by adenylosuccinate lyase: ADSL (123816268).
10. 1-(5'-Phosphoribosyl)-5-amino-4-imidazolecarboxamide <=> 1-(5'-Phosphoribosyl)-5-formamido-4-imidazolecarboxamide. 10-Formyltetrahydrofolate + 1-(5'-Phosphoribosyl)-5-amino-4-imidazolecarboxamide <=> Tetrahydrofolate + 1-(5'-Phosphoribosyl)-5-formamido-4-imidazolecarboxamide (R04560, EC 2.1.2.3). Catalysed by phosphoribosylaminoimidazolecarboxamide formyltransferase / IMP cyclohydrolase: ATIC (123829906).
11. 1-(5'-Phosphoribosyl)-5-formamido-4-imidazolecarboxamide <=> IMP. IMP + H2O <=> 1-(5'-Phosphoribosyl)-5-formamido-4-imidazolecarboxamide (R01127, EC 3.5.4.10). Catalysed by phosphoribosylaminoimidazolecarboxamide formyltransferase / IMP cyclohydrolase: ATIC.

Lysine degradation, lysine => saccharopine => acetoacetyl-CoA (module M00032, complete in this genome):
1. L-Lysine <=> N6-(L-1,3-Dicarboxypropyl)-L-lysine. N6-(L-1,3-Dicarboxypropyl)-L-lysine + NADP+ + H2O <=> L-Lysine + 2-Oxoglutarate + NADPH + H+ (R00716, EC 1.5.1.8). Catalysed by alpha-aminoadipic semialdehyde synthase: AASS (123824426).
2. N6-(L-1,3-Dicarboxypropyl)-L-lysine <=> L-2-Aminoadipate 6-semialdehyde. N6-(L-1,3-Dicarboxypropyl)-L-lysine + NAD+ + H2O <=> L-Glutamate + L-2-Aminoadipate 6-semialdehyde + NADH + H+ (R02313, EC 1.5.1.9). Catalysed by alpha-aminoadipic semialdehyde synthase: AASS.
3. L-2-Aminoadipate 6-semialdehyde <=> L-2-Aminoadipate. L-2-Aminoadipate 6-semialdehyde + NAD+ + H2O <=> L-2-Aminoadipate + NADH + H+ (R03102, EC 1.2.1.31). Catalysed by aldehyde dehydrogenase family 7 member A1: ALDH7A1 (123818123). Alternatively: L-2-Aminoadipate 6-semialdehyde + NADP+ + H2O <=> L-2-Aminoadipate + NADPH + H+ (R03103, EC 1.2.1.31). Catalysed by aldehyde dehydrogenase family 7 member A1: ALDH7A1.
4. L-2-Aminoadipate <=> 2-Oxoadipate. L-2-Aminoadipate + 2-Oxoglutarate <=> 2-Oxoadipate + L-Glutamate (R01939, EC 2.6.1.39). Catalysed by kynurenine/2-aminoadipate aminotransferase: AADAT (123814173).
5. 2-Oxoadipate + Enzyme N6-(lipoyl)lysine => [Dihydrolipoyllysine-residue succinyltransferase] S-glutaryldihydrolipoyllysine. 2-Oxoadipate + Enzyme N6-(lipoyl)lysine <=> [Dihydrolipoyllysine-residue succinyltransferase] S-glutaryldihydrolipoyllysine + CO2 (R01940, EC 1.2.4.-). Catalysed by 2-oxoadipate dehydrogenase E1 component: DHTKD1 (123831150). Alternatively: 2-Oxoadipate + Thiamin diphosphate <=> 4-Carboxy-1-hydroxybutyryl-ThPP + CO2 (R13166, EC 1.2.4.-). Catalysed by 2-oxoadipate dehydrogenase E1 component: DHTKD1. Then: 4-Carboxy-1-hydroxybutyryl-ThPP + Enzyme N6-(lipoyl)lysine <=> [Dihydrolipoyllysine-residue succinyltransferase] S-glutaryldihydrolipoyllysine + Thiamin diphosphate (R13167, EC 1.2.4.-). Catalysed by 2-oxoadipate dehydrogenase E1 component: DHTKD1.
6. [Dihydrolipoyllysine-residue succinyltransferase] S-glutaryldihydrolipoyllysine => Glutaryl-CoA. Glutaryl-CoA + Enzyme N6-(dihydrolipoyl)lysine <=> CoA + [Dihydrolipoyllysine-residue succinyltransferase] S-glutaryldihydrolipoyllysine (R02571, EC 2.3.1.61). Catalysed by 2-oxoglutarate dehydrogenase E2 component (dihydrolipoamide succinyltransferase): DLST.
* Alternative to steps 5-6: 2-Oxoadipate <=> Glutaryl-CoA. 2-Oxoadipate + CoA + NAD+ <=> Glutaryl-CoA + CO2 + NADH + H+ (R01933, EC 1.2.1.-). Catalysed by dihydrolipoyl dehydrogenase: DLD; 2-oxoglutarate dehydrogenase E2 component (dihydrolipoamide succinyltransferase): DLST; 2-oxoadipate dehydrogenase E1 component: DHTKD1.
7. New starting compound: Enzyme N6-(dihydrolipoyl)lysine <=> Enzyme N6-(lipoyl)lysine. Reaction R07618 (DLD), as in step 6 of module M00009.
8. From the product of step 6: Glutaryl-CoA <=> Crotonoyl-CoA. Glutaryl-CoA + Electron-transferring flavoprotein <=> Crotonoyl-CoA + Reduced electron-transferring flavoprotein + CO2 (R02488, EC 1.3.8.6). Catalysed by glutaryl-CoA dehydrogenase: GCDH (123828443).
9. Crotonoyl-CoA <=> (S)-3-Hydroxybutanoyl-CoA. Reaction R03026 (ECHS1, EHHADH, HADHA), as in step 26 of module M00087.
10. (S)-3-Hydroxybutanoyl-CoA <=> Acetoacetyl-CoA. Reaction R01975 (HADH, EHHADH), as in step 27 of module M00087.

Methionine salvage pathway (module M00034, complete in this genome):
1. L-Methionine <=> S-Adenosyl-L-methionine. Orthophosphate + Diphosphate + S-Adenosyl-L-methionine <=> ATP + L-Methionine + H2O (R00177, EC 2.5.1.6). Catalysed by S-adenosylmethionine synthetase: MAT2A (123811895), MAT2B (123812711), MAT1A (123821074).
2. S-Adenosyl-L-methionine <=> S-Adenosylmethioninamine. S-Adenosyl-L-methionine + H+ <=> S-Adenosylmethioninamine + CO2 (R00178, EC 4.1.1.50). Catalysed by S-adenosylmethionine decarboxylase: AMD1 (123821742).
3. S-Adenosylmethioninamine <=> 5'-Methylthioadenosine. S-Adenosylmethioninamine + Putrescine <=> 5'-Methylthioadenosine + Spermidine (R01920, EC 2.5.1.16). Catalysed by spermidine synthase: SRM (123831846).
4. 5'-Methylthioadenosine <=> 5-Methylthio-D-ribose. Reaction R01401. No gene is listed for this step.
5. 5-Methylthio-D-ribose <=> S-Methyl-5-thio-D-ribose 1-phosphate. Reaction R04143. No gene is listed for this step.
* Alternative to steps 4-5: 5'-Methylthioadenosine <=> S-Methyl-5-thio-D-ribose 1-phosphate. 5'-Methylthioadenosine + Orthophosphate <=> Adenine + S-Methyl-5-thio-D-ribose 1-phosphate (R01402, EC 2.4.2.28). Catalysed by 5'-methylthioadenosine phosphorylase: MTAP (123819766); purine-nucleoside/S-methyl-5'-thioadenosine phosphorylase / adenosine deaminase: LACC1 (123818810).
6. S-Methyl-5-thio-D-ribose 1-phosphate <=> S-Methyl-5-thio-D-ribulose 1-phosphate (R04420, EC 5.3.1.23). Catalysed by methylthioribose-1-phosphate isomerase: MRI1 (123828419).
7. S-Methyl-5-thio-D-ribulose 1-phosphate <=> 2,3-Diketo-5-methylthiopentyl-1-phosphate. S-Methyl-5-thio-D-ribulose 1-phosphate <=> 2,3-Diketo-5-methylthiopentyl-1-phosphate + H2O (R07392, EC 4.2.1.109). Catalysed by methylthioribulose-1-phosphate dehydratase: APIP (123810041).
8. 2,3-Diketo-5-methylthiopentyl-1-phosphate <=> 2-Hydroxy-3-keto-5-methylthiopentenyl-1-phosphate. Reaction R07393. No gene is listed for this step.
9. 2-Hydroxy-3-keto-5-methylthiopentenyl-1-phosphate <=> 1,2-Dihydroxy-5-(methylthio)pent-1-en-3-one. Reaction R07394. No gene is listed for this step.
* Alternative to steps 8-9: 2,3-Diketo-5-methylthiopentyl-1-phosphate <=> 1,2-Dihydroxy-5-(methylthio)pent-1-en-3-one. 2,3-Diketo-5-methylthiopentyl-1-phosphate + H2O <=> 1,2-Dihydroxy-5-(methylthio)pent-1-en-3-one + Orthophosphate (R07395, EC 3.1.3.77). Catalysed by enolase-phosphatase E1: ENOPH1 (123806807).
10. 1,2-Dihydroxy-5-(methylthio)pent-1-en-3-one <=> 4-Methylthio-2-oxobutanoic acid. 1,2-Dihydroxy-5-(methylthio)pent-1-en-3-one + Oxygen <=> 4-Methylthio-2-oxobutanoic acid + Formate (R07364, EC 1.13.11.54). Catalysed by 1,2-dihydroxy-3-keto-5-methylthiopentene dioxygenase: ADI1 (123822388).
11. 4-Methylthio-2-oxobutanoic acid <=> L-Methionine. 4-Methylthio-2-oxobutanoic acid + L-Glutamate <=> L-Methionine + 2-Oxoglutarate (R07396, EC 2.6.1.5). Catalysed by tyrosine aminotransferase: TAT (123805810).

Leucine degradation, leucine => acetoacetate + acetyl-CoA (module M00036, complete in this genome):
1. L-Leucine <=> 4-Methyl-2-oxopentanoate. L-Leucine + 2-Oxoglutarate <=> 4-Methyl-2-oxopentanoate + L-Glutamate (R01090, EC 2.6.1.42). Catalysed by branched-chain amino acid aminotransferase: BCAT1 (123813104), BCAT2 (123830193).
2. 4-Methyl-2-oxopentanoate + Enzyme N6-(lipoyl)lysine => [Dihydrolipoyllysine-residue (2-methylpropanoyl)transferase] S-(3-methylbutanoyl)dihydrolipoyllysine. 4-Methyl-2-oxopentanoate + Thiamin diphosphate <=> 3-Methyl-1-hydroxybutyl-ThPP + CO2 (R07601, EC 1.2.4.4). Catalysed by 2-oxoisovalerate dehydrogenase E1 component subunit alpha: BCKDHA (123823761); 2-oxoisovalerate dehydrogenase E1 component subunit beta: BCKDHB (123821620). Then: 3-Methyl-1-hydroxybutyl-ThPP + Enzyme N6-(lipoyl)lysine <=> [Dihydrolipoyllysine-residue (2-methylpropanoyl)transferase] S-(3-methylbutanoyl)dihydrolipoyllysine + Thiamin diphosphate (R07602, EC 1.2.4.4). Catalysed by 2-oxoisovalerate dehydrogenase E1 component subunit alpha: BCKDHA; 2-oxoisovalerate dehydrogenase E1 component subunit beta: BCKDHB.
3. [Dihydrolipoyllysine-residue (2-methylpropanoyl)transferase] S-(3-methylbutanoyl)dihydrolipoyllysine <=> 3-Methylbutanoyl-CoA + Enzyme N6-(dihydrolipoyl)lysine. 3-Methylbutanoyl-CoA + Enzyme N6-(dihydrolipoyl)lysine <=> CoA + [Dihydrolipoyllysine-residue (2-methylpropanoyl)transferase] S-(3-methylbutanoyl)dihydrolipoyllysine (R04097, EC 2.3.1.168). Catalysed by 2-oxoisovalerate dehydrogenase E2 component (dihydrolipoyl transacylase): DBT (123804512).
4. Enzyme N6-(dihydrolipoyl)lysine <=> Enzyme N6-(lipoyl)lysine. Reaction R07618 (DLD), as in step 6 of module M00009.
5. From the product of step 3: 3-Methylbutanoyl-CoA <=> 3-Methylcrotonyl-CoA. 3-Methylbutanoyl-CoA + FAD <=> 3-Methylcrotonyl-CoA + FADH2 (R04095, EC 1.3.8.4, 1.3.8.7). Catalysed by acyl-CoA dehydrogenase: ACADM; isovaleryl-CoA dehydrogenase: IVD (123808615).
6. 3-Methylcrotonyl-CoA <=> 3-Methylglutaconyl-CoA. ATP + 3-Methylcrotonyl-CoA + HCO3- <=> ADP + Orthophosphate + 3-Methylglutaconyl-CoA (R04138, EC 6.4.1.4). Catalysed by 3-methylcrotonyl-CoA carboxylase alpha subunit: MCCC1 (123827534); 3-methylcrotonyl-CoA carboxylase beta subunit: MCCC2 (123824680).
7. 3-Methylglutaconyl-CoA <=> (S)-3-Hydroxy-3-methylglutaryl-CoA. (S)-3-Hydroxy-3-methylglutaryl-CoA <=> 3-Methylglutaconyl-CoA + H2O (R02085, EC 4.2.1.18). Catalysed by methylglutaconyl-CoA hydratase: AUH (123815558).
8. (S)-3-Hydroxy-3-methylglutaryl-CoA <=> Acetoacetate. (S)-3-Hydroxy-3-methylglutaryl-CoA <=> Acetyl-CoA + Acetoacetate (R01360, EC 4.1.3.4). Catalysed by hydroxymethylglutaryl-CoA lyase: HMGCLL1 (123821689), HMGCL (123831771).

GPI-anchor biosynthesis, core oligosaccharide (module M00065, complete in this genome):
1. 1-Phosphatidyl-D-myo-inositol <=> (GlcNAc)1 (Ino-P)1. UDP-N-acetyl-D-glucosamine + 1-Phosphatidyl-D-myo-inositol <=> UDP + G00143 (R05916, EC 2.4.1.198). Catalysed by phosphatidylinositol N-acetylglucosaminyltransferase subunit A: PIGA (123830029); phosphatidylinositol N-acetylglucosaminyltransferase subunit H: PIGH (123808218); phosphatidylinositol N-acetylglucosaminyltransferase subunit C: PIGC (123818430); phosphatidylinositol N-acetylglucosaminyltransferase subunit Q: PIGQ (123825560); phosphatidylinositol N-acetylglucosaminyltransferase subunit P: PIGP (123827966); dolichol phosphate-mannose biosynthesis regulatory protein: DPM2 (123823488), 123826286; phosphatidylinositol N-acetylglucosaminyltransferase subunit Y: PIGY (123806847), 123822197.
2. (GlcNAc)1 (Ino-P)1 <=> (GlcN)1 (Ino-P)1. G00143 + H2O <=> G00144 + Acetate (R05917, EC 3.5.1.89). Catalysed by N-acetylglucosaminylphosphatidylinositol deacetylase: PIGL (123809297).
3. (GlcN)1 (Ino-P)1 <=> (GlcN)1 (Ino(acyl)-P)1. G00144 + Palmitoyl-CoA <=> G00145 + CoA (R05918, EC 2.3.-.-). Catalysed by glucosaminylphosphatidylinositol acyltransferase: PIGW (123817696).
4. (GlcN)1 (Ino(acyl)-P)1 <=> (GlcN)1 (Ino(acyl)-P)1 (Man)1. Dolichyl phosphate D-mannose + G00145 <=> Dolichyl phosphate + G00146 (R05919, EC 2.4.1.-). Catalysed by GPI mannosyltransferase 1 subunit M: PIGM (123820569); GPI mannosyltransferase 1 subunit X: PIGX (123827451).
5. (GlcN)1 (Ino(acyl)-P)1 (Man)1 <=> (GlcN)1 (Ino(acyl)-P)1 (Man)2. G00146 + Dolichyl phosphate D-mannose <=> G13128 + Dolichyl phosphate (R12350, EC 2.4.1.-). Catalysed by GPI mannosyltransferase 2: PIGV (123832056).
6. (GlcN)1 (Ino(acyl)-P)1 (Man)2 <=> (GlcN)1 (Ino(acyl)-P)1 (Man)2 (EtN)1 (P)1. G13128 + Phosphatidylethanolamine <=> G00148 + 1,2-Diacyl-sn-glycerol (R12351, EC 2.7.-.-). Catalysed by GPI ethanolamine phosphate transferase 1: PIGN (123826216).
